One subsystem of NL_bin_18_pep (JianfengLiu1/Biohydrogen_GEMs_iMeta), a genome-scale metabolic model of an organism or community that the file does not name: 8 reactions and 4 genes.
The model file names no subsystems; reactions are grouped by the subsystem or pathway that their identifiers have in BiGG, VMH, KEGG or MetaCyc, so a group may be only a fragment of its pathway.

reaction | equation | compartment | EC | gene rule | PMID
4-Hydroxy-L-threonine synthase | H2O + O-Phospho-4-hydroxy-L-threonine -> 4-Hydroxy-L-threonine + Phosphate | cytosol | - | - | -
Alkaline phosphatase (Dihydroneopterin) | 2-Amino-4-hydroxy-6-(erythro-1,2,3-trihydroxypropyl)dihydropteridine triphosphate + 3 H2O -> Dihydroneopterin + 2 H+ + 3 Phosphate | cytosol | - | - | -
Pantothenate synthase | Beta-Alanine + ATP + (R)-Pantoate -> AMP + (R)-Pantothenate + Diphosphate + H+ | cytosol | - | NL_bin_18_GM000646 | -
Hydrogen peroxide reductase (thioredoxin) | Hydrogen peroxide + Reduced thioredoxin -> 2 H2O + Oxidized thioredoxin | cytosol | 1.11.1.15, 1.11.1.16 | NL_bin_18_GM000595 | -
Thiamine diphosphokinase | ATP + Thiamin -> AMP + Thiamine diphosphate + H+ | cytosol | - | - | -
Glycine-cleavage complex | GcvH N6-(lipoyl)lysine + Glycine + H+ -> CO2 + S-Aminomethyldihydrolipoylprotein (gcvH) | cytosol | - | NL_bin_18_GM001043 and NL_bin_18_GM001045 | -
Glycine cleavage complex | S-Aminomethyldihydrolipoylprotein (gcvH) + 5,6,7,8-Tetrahydrofolate -> Dihydrolipolprotein (gcvH) + 5,10-Methylenetetrahydrofolate + Ammonium | cytosol | - | NL_bin_18_GM001043 | -
Glycine-cleavage complex | Dihydrolipolprotein (gcvH) + Nicotinamide adenine dinucleotide <-> GcvH N6-(lipoyl)lysine + H+ + Nicotinamide adenine dinucleotide - reduced | cytosol | - | NL_bin_18_GM001043 | -

Subsystem: Cofactor and Prosthetic Group Metabolism